Path2Models BMID000000140266: Reactions with no subsystem (part 4 of 4)
Organism: Caldicellulosiruptor saccharolyticus (strain ATCC 43494 / DSM 8903)
498 reactions and 327 genes.

- ditrans,octacis-undecaprenyl phosphate + UDP-N-acetylmuramoyl-L-alanyl-γ-D-glutamyl-L-lysyl-D-alanine <-> N-acetylmuramoyl-L-alanyl-γ-D-glutamyl-L-lysyl- D-alanyl-diphosphoundecaprenol + UMP(2-) in the intracellular. MNXR37391_i (EC 2.7.8.13), encoded by MetaCyc_GJ17_949_MONOMER.
- H(+) + N-acetylmuramoyl-L-alanyl-D-glutamyl-L-lysyl-D-alanine-diphosphoundecaprenyl-N-acetylglucosamine + UDP <-> N-acetylmuramoyl-L-alanyl-γ-D-glutamyl-L-lysyl- D-alanyl-diphosphoundecaprenol + UDP-N-acetyl-alpha-D-glucosamine(2-) in the intracellular. MNXR62354_i (EC 2.4.1.227), no gene assigned.
- H(+) + N-acetylglucosamine--N-acetylmuramyl-(pentapeptide) pyrophosphoryl-decaprenol + UDP <-> N-acetylmuramoyl-pentapeptide-diphospho-decaprenol + UDP-N-acetyl-alpha-D-glucosamine(2-) in the intracellular. MNXR62270_i (EC 2.4.1.227), encoded by MetaCyc_GJ17_952_MONOMER.
- UDP-N-acetylmuramoyl-L-alanyl-D-glutamyl-6-carboxy-L-lysyl-D-alanyl-D-alanine + trans,octacis-decaprenyl phosphate <-> N-acetylmuramoyl-pentapeptide-diphospho-decaprenol + UMP(2-) in the intracellular. MNXR62269_i (EC 2.7.8.-), encoded by MetaCyc_GJ17_949_MONOMER.
- H(+) + UDP + N-acetyl-beta-D-mannosaminyl-(1->4)-N-acetyl-D-glucosaminyl undecaprenyl diphosphate <-> N-acetyl-D-glucosaminyldiphospho-ditrans,octacis-undecaprenol + UDP-N-acetyl-alpha-D-mannosamine in the intracellular. UDP-N-acetyl-D-mannosamine:N-acetyl-beta-D-glucosaminyldiphosphoundecaprenol beta-1,4-N-acetylmannosaminyltransferase (EC 2.4.1.187), encoded by MetaCyc_GJ17_1383_MONOMER. KEGG R05566, R06129.
- H(+) + UDP-N-acetylmuramoyl-L-alanyl-gamma-D-glutamyl-L-lysyl-D-alanyl-D-alanine(3-) + ADP + phosphate <-> ATP + D-alanyl-D-alanine + UDP-N-acetylmuramoyl-L-alanyl-D-gamma-glutamyl-L-lysine(3-) in the intracellular. MNXR26369_i (EC 6.3.2.10), encoded by MetaCyc_GJ17_948_MONOMER.
- 4 H2O + 2 a peptidoglycan dimer (mycobacteria) <-> H(+) + a peptidoglycan with D,D cross-links (mycobacteria) + 4 D-alanine zwitterion + ω, mono-trans,octa-cis-decaprenyl diphosphate in the intracellular. MNXR21182_i, encoded by MetaCyc_GJ17_378_MONOMER.
- H(+) + ω, mono-trans,octa-cis-decaprenyl diphosphate + a peptidoglycan dimer (mycobacteria) <-> 2 N-acetylglucosamine--N-acetylmuramyl-(pentapeptide) pyrophosphoryl-decaprenol in the intracellular. MNXR21372_i (EC 2.4.1.-), encoded by MetaCyc_GJ17_378_MONOMER.
- 4 H2O + 2 a peptidoglycan dimer (mycobacteria) <-> H(+) + a peptidoglycan with L,D cross-links (mycobacteria) + 4 D-alanine zwitterion + ω, mono-trans,octa-cis-decaprenyl diphosphate in the intracellular. MNXR21181_i, no gene assigned.
- undecaprenyldiphosphonato-N-acetyl-(N-acetylglucosaminyl)muramoyl-L-alanyl-gamma-D-glutamyl-L-lysyl-D-alanyl-D-alanine + peptidoglycan <-> peptidoglycan + Undecaprenyl diphosphate in the intracellular. MNXR61525_i (EC 2.4.1.129), encoded by MetaCyc_GJ17_378_MONOMER or MetaCyc_GJ17_946_MONOMER or MetaCyc_GJ17_1908_MONOMER.
- H2O + peptidoglycan <-> N-acetyl-D-glucosamine + a peptidoglycan with cleaved N-acetyl-glucosamine in the intracellular. MNXR61699_i (EC 3.2.1.17), encoded by MetaCyc_GJ17_1969_MONOMER or MetaCyc_GJ17_2000_MONOMER.
- H(+) + a peptidoglycan dimer (meso-diaminopimelate containing) + Undecaprenyl diphosphate <-> 2 N-acetylmuramoyl-L-alanyl-D-glutamyl-meso-2,6-diaminopimelyl-D-alanyl-D-alanine-diphosphoundecaprenyl-N-acetylglucosamine in the intracellular. MNXR63920_i (EC 2.4.1.129), encoded by MetaCyc_GJ17_378_MONOMER or MetaCyc_GJ17_946_MONOMER or MetaCyc_GJ17_1908_MONOMER.
- an N-acyl-D-mannosamine <-> an N-acyl-D-glucosamine in the intracellular. MNXR20571_i (EC 5.1.3.8), encoded by MetaCyc_GJ17_304_MONOMER.
- H(+) + N-acetyl-D-glucosamine 6-phosphate + ADP <-> N-acetyl-beta-D-glucosamine + ATP in the intracellular. MNXR20567_i (EC 2.7.1.59), encoded by MetaCyc_GJ17_799_MONOMER.
- a 3' half-tRNA molecule with a hydroxyl on its 5' end <-> a ligated tRNA in the intracellular. MNXR24190_i (EC 6.5.1.-), encoded by MetaCyc_GJ17_1743_MONOMER.
- a prenyl-P-P-GlcNAc-ManNAc-P-Gro-(P-Gro)m-(Glc)n + UDP <-> a prenyl-P-P-GlcNAc-ManNAc-P-Gro-(P-Gro)n + UDP-D-glucose(2-) in the intracellular. MNXR64194_i (EC 2.4.1.52), no gene assigned.
- a prenyl-P-P-GlcNAc-ManNAc-P-Gro-(P-Gro)n + CDP-glycerol(2-) <-> a prenyl-P-P-GlcNAc-ManNAc-P-Gro-(P-Gro)n + CMP in the intracellular. MNXR24798_i (EC 2.7.8.12), no gene assigned.
- a glucosylated glycogenin + UDP <-> a glucosylated glycogenin + UDP-D-glucose(2-) in the intracellular. MNXR63367_i (EC 2.4.1.11), encoded by MetaCyc_GJ17_802_MONOMER.
- aldehydo-D-xylose <-> D-xylulose in the intracellular. MNXR32942_i (EC 5.3.1.5), no gene assigned.
- H(+) + D-xylulose 5-phosphate(2-) + ADP <-> ATP + D-xylulose in the intracellular. MNXR5372_i (EC 2.7.1.17), encoded by MetaCyc_GJ17_819_MONOMER.
- H(+) + 6-O-(1-glycerylphosphonato)-N-acetyl-beta-D-mannosaminyl-(1->4)-N-acetyl-beta-D-glucosaminyl undecaprenyl diphosphate + CMP <-> N-acetyl-beta-D-mannosaminyl-(1->4)-N-acetyl-D-glucosaminyl undecaprenyl diphosphate + CDP-glycerol(2-) in the intracellular. MNXR64193_i (EC 2.7.8.-), no gene assigned.
- H2O + mannan <-> mannotetraose in the intracellular. MNXR61726_i (EC 3.2.1.78), encoded by MetaCyc_GJ17_681_MONOMER.
- a DNA containing 6-O-methylguanine + peptidyl-cysteine <-> DNA (without 6-O-methylguanine) + a protein-S-methyl-L-cysteine in the intracellular. MNXR61487_i (EC 2.1.1.63), encoded by MetaCyc_GJ17_1380_MONOMER or MetaCyc_GJ17_1816_MONOMER.
- a tRNA pseudouridine38-40 <-> a tRNA uridine38-40 in the intracellular. MNXR48354_i (EC 5.4.99.12), encoded by MetaCyc_GJ17_1261_MONOMER or MetaCyc_GJ17_2108_MONOMER or MetaCyc_GJ17_1804_MONOMER.
- ethanol + phosphate <-> ethyl phosphate(2-) + H2O in the intracellular. MNXR23435_i (EC 3.1.3.1), encoded by MetaCyc_GJ17_2832_MONOMER.
- H2O + alpha-D-glucosiduronic acid <-> H(+) + a primary alcohol + D-glucuronate in the intracellular. MNXR61688_i (EC 3.2.1.139), encoded by MetaCyc_GJ17_2748_MONOMER.
- a primary alcohol + phosphate <-> phosphate monoester (0) + H2O in the intracellular. phosphate-monoester phosphohydrolase (EC 3.1.3.1, 3.1.3.2), encoded by MetaCyc_GJ17_1890_MONOMER or MetaCyc_GJ17_2832_MONOMER. KEGG R00626.
- H2O + alpha-L-fucoside <-> L-fucose + a primary alcohol in the intracellular. alpha-L-fucoside fucohydrolase (EC 3.2.1.51), encoded by MetaCyc_GJ17_1373_MONOMER. KEGG R03162.
- acceptor beta-D-glucuronoside + H2O <-> a primary alcohol + D-glucuronate in the intracellular. MNXR61891_i (EC 3.2.1.31), no gene assigned.
- keto-D-fructuronate <-> D-glucuronate in the intracellular. MNXR61965_i (EC 5.3.1.12), encoded by MetaCyc_GJ17_1990_MONOMER.
- a cis-Δ3-decenoyl-[acp] <-> a trans-Δ2-decenoyl-[acp] in the intracellular. MNXR20037_i (EC 5.3.3.14), no gene assigned.
- stachyose + H2O <-> alpha-D-galactose + raffinose in the intracellular. MNXR21524_i (EC 3.2.1.22), encoded by MetaCyc_GJ17_1599_MONOMER.
- beta-D-galactose <-> alpha-D-galactose in the intracellular. MNXR8754_i (EC 5.1.3.3, 5.1.3.-), encoded by MetaCyc_GJ17_1752_MONOMER.
- H2O + beta-melibiose <-> beta-D-glucose + alpha-D-galactose in the intracellular. MNXR20123_i (EC 3.2.1.22), encoded by MetaCyc_GJ17_1599_MONOMER.
- H2O + beta-D-glucosyl-(1<->1)-ceramide <-> N-acylsphingosine + beta-D-glucose in the intracellular. MNXR9813_i (EC 3.2.1.45, 3.2.1.62), encoded by MetaCyc_GJ17_2568_MONOMER.
- H2O + linustatin <-> beta-D-glucose + linamarin in the intracellular. MNXR63103_i (EC 3.2.1.21), encoded by MetaCyc_GJ17_1118_MONOMER.
- H2O + (R)-4-hydroxymandelonitrile beta-D-glucoside <-> beta-D-glucose + hydrogen cyanide + 4-hydroxybenzaldehyde in the intracellular. MNXR63102_i (EC 3.2.1.21), encoded by MetaCyc_GJ17_1118_MONOMER.
- beta-D-glucose + a non glucosylated glucose acceptor <-> beta-D-glucoside + H2O in the intracellular. MNXR49061_i (EC 3.2.1.21), encoded by MetaCyc_GJ17_1118_MONOMER.
- H2O + cis-beta-D-glucosyl-2-hydroxycinnamate <-> beta-D-glucose + cis-2-coumarate in the intracellular. MNXR23025_i (EC 3.2.1.21), encoded by MetaCyc_GJ17_1118_MONOMER.
- H2O + neolinustatin <-> beta-D-glucose + lotaustralin in the intracellular. MNXR63104_i (EC 3.2.1.21), encoded by MetaCyc_GJ17_1118_MONOMER.
- H2O + alpha-lactose <-> beta-D-glucose + beta-D-galactose in the intracellular. MNXR61892_i (EC 3.2.1.108, 3.2.1.23), encoded by MetaCyc_GJ17_1046_MONOMER.
- H2O + 3'-ketolactose <-> beta-D-glucose + 3-keto-beta-D-galactose in the intracellular. 3-Ketolactose galactohydrolase (EC 3.2.1.23), encoded by MetaCyc_GJ17_1046_MONOMER. KEGG R04783, R06144.
- H2O + XXLG xyloglucan oligosaccharide <-> beta-D-galactose + XXXG xyloglucan oligosaccharide in the intracellular. MNXR22116_i (EC 3.2.1.23), encoded by MetaCyc_GJ17_1046_MONOMER.
- H2O + a beta-D-galactoside <-> beta-D-galactose + a non galactosylated galactose acceptor in the intracellular. MNXR61701_i (EC 3.2.1.23), encoded by MetaCyc_GJ17_1046_MONOMER.
- 2 H2O + XLLG xyloglucan oligosaccharide <-> 2 beta-D-galactose + XXXG xyloglucan oligosaccharide in the intracellular. MNXR22118_i (EC 3.2.1.23), encoded by MetaCyc_GJ17_1046_MONOMER.
- H2O + XLXG xyloglucan oligosaccharide <-> beta-D-galactose + XXXG xyloglucan oligosaccharide in the intracellular. MNXR22117_i (EC 3.2.1.23), encoded by MetaCyc_GJ17_1046_MONOMER.
- H2O + raffinose <-> sucrose + alpha-D-galactose in the intracellular. MNXR6513_i (EC 3.2.1.-, 3.2.1.22), encoded by MetaCyc_GJ17_1599_MONOMER.
- A + alpha-D-galactose <-> H2O + alpha-D-galactoside in the intracellular. MNXR62547_i (EC 3.2.1.22), encoded by MetaCyc_GJ17_1599_MONOMER.
- H(+) + alpha-D-galactose 1-phosphate(2-) + ADP <-> ATP + alpha-D-galactose in the intracellular. MNXR20373_i (EC 2.7.1.6), encoded by MetaCyc_GJ17_1548_MONOMER.
- H(+) + 2-iminoacetate + hydrogen peroxide <-> glycine + dioxygen in the intracellular. MNXR22261_i (EC 1.4.3.19), no gene assigned.
- 2 Fe(2+) + 2 dioxygen <-> 2 Fe(3+) + 2 superoxide in the intracellular. MNXR22215_i, no gene assigned.
- H(+) + Fe(2+) + hydrogen peroxide <-> Fe(3+) + H2O + hydroxyl in the intracellular. MNXR62621_i, no gene assigned.
- H(+) + 8-oxo-dGTP <-> dGTP(3-) + hydroxyl in the intracellular. MNXR62372_i, no gene assigned.
- H(+) + 8-oxo-GTP <-> GTP + hydroxyl in the intracellular. MNXR62371_i, no gene assigned.
- 2 H(+) + superoxide + a reduced rubredoxin <-> hydrogen peroxide + an oxidized rubredoxin in the intracellular. rubredoxin:superoxide oxidoreductase (EC 1.15.1.2), encoded by MetaCyc_GJ17_2080_MONOMER. KEGG R05743.
- a (1->5)-α-L-arabinan oligosaccharide <-> an L-arabinan + H2O in the intracellular. MNXR19809_i (EC 3.2.1.99), encoded by MetaCyc_GJ17_1597_MONOMER.
- crotonoyl-CoA(4-) + a reduced electron-transfer flavoprotein <-> an oxidized electron-transfer flavoprotein + butanoyl-CoA in the intracellular. MNXR20180_i (EC 1.3.8.1), no gene assigned.
- acetoacetate + butanoyl-CoA <-> butyrate + acetoacetyl-CoA in the intracellular. MNXR61623_i (EC 2.8.3.9), no gene assigned.
- H(+) + butyrate + 1,2-dibutyrin <-> tributyrin + H2O in the intracellular. MNXR10776_i (EC 3.1.1.13, 3.1.1.2, 3.1.1.3), encoded by MetaCyc_GJ17_1305_MONOMER.
- beta-D-4-deoxy-Delta(4)-GlcpA-(1->4)-beta-D-Glcp-(1->4)-alpha-L-Rhap-(1->3)-beta-D-Glcp <-> gellan in the intracellular. MNXR22036_i (EC 4.2.2.25), no gene assigned.
- S-methyl-5-thio-D-ribulose 1-phosphate(2-) <-> 1-methylthio-xylulose 5-phosphate: C6H11O7PS in the intracellular. RXN-14006, no gene assigned.
- ATP + double-stranded DNA <-> a negatively supercoiled DNA + ADP + phosphate in the intracellular. MNXR61838_i (EC 5.99.1.3), encoded by MetaCyc_GJ17_5_MONOMER or MetaCyc_GJ17_6_MONOMER or MetaCyc_GJ17_1618_MONOMER.
- a negatively supercoiled DNA <-> a relaxed DNA in the intracellular. MNXR20040_i (EC 5.99.1.2), encoded by MetaCyc_GJ17_1281_MONOMER.
- H2O + a (1→4)-β-D-xylan <-> xylotetraose in the intracellular. MNXR61727_i (EC 3.2.1.8), encoded by MetaCyc_GJ17_714_MONOMER or MetaCyc_GJ17_2461_MONOMER or MetaCyc_GJ17_2464_MONOMER.
- H2O + xylotetraose <-> beta-D-xylose in the intracellular. MNXR61705_i (EC 3.2.1.37), encoded by MetaCyc_GJ17_2465_MONOMER.
- DNA combined with exogenous DNA to form a recombinational junction <-> resolution of recombinational junction formation of two intact strands in the intracellular. MNXR19655_i (EC 3.1.22.4), encoded by MetaCyc_GJ17_1815_MONOMER or MetaCyc_GJ17_1601_MONOMER.
- H2O + a (1->5)-α-L-arabinan oligosaccharide <-> beta-L-arabinofuranose in the intracellular. MNXR61714_i (EC 3.2.1.55), encoded by MetaCyc_GJ17_1598_MONOMER.
- GlcNAc-1,6-anhMurNAc-L-Ala-γ-D-Glu-DAP-D-Ala + H2O <-> N-acetyl-β-D-glucosamine(anhydrous)-N-acetylmuramate + L-alanyl-gamma-D-glutamyl-meso-diaminopimelate-D-alanine in the intracellular. MNXR24228_i (EC 3.5.1.28), encoded by MetaCyc_GJ17_1551_MONOMER.
- H2O + a protein-L-tyrosine phosphate <-> a [protein]-L-tyrosine + phosphate in the intracellular. MNXR20666_i (EC 3.1.3.48), encoded by MetaCyc_GJ17_653_MONOMER or MetaCyc_GJ17_1565_MONOMER.
- H2O + beta-D-4-deoxy-Delta(4)-GlcpA-(1->4)-beta-D-Glcp-(1->4)-alpha-L-Rhap-(1->3)-beta-D-Glcp <-> beta-D-Glcp-(1->4)-alpha-L-Rhap-(1->3)-beta-D-Glcp + 5-dehydro-4-deoxy-D-glucuronate in the intracellular. beta-D-4-deoxy-Delta4-GlcAp-(1->4)-beta-D-Glcp-(1->4)-alpha-L-Rhap-(1->3)-beta-D-Glcp beta-D-4-deoxy-Delta4-GlcAp hydrolase (EC 3.2.1.179), encoded by MetaCyc_GJ17_2795_MONOMER. KEGG R09831.
- H2O + 2-acetamido-2-deoxy-3-O-(4-deoxy-alpha-L-threo-hex-4-enopyranosyluronate)-6-O-sulfonato-D-galactopyranose(2-) <-> N-acetyl-beta-D-galactosamine 6-sulfate + 5-dehydro-4-deoxy-D-glucuronate in the intracellular. MNXR21970_i (EC 3.2.1.180), encoded by MetaCyc_GJ17_2795_MONOMER.
- N-acetyl-beta-D-galactosamine + 5-dehydro-4-deoxy-D-glucuronate <-> 4-deoxy-beta-D-gluc-4-enuronosyl-(1->3)-N-acetyl-D-galactosamine + H2O in the intracellular. MNXR21971_i (EC 3.2.1.179), encoded by MetaCyc_GJ17_2795_MONOMER.
- H2O + 2-acetamido-2-deoxy-3-O-(4-deoxy-alpha-L-threo-hex-4-enopyranosyluronate)-4-O-sulfonato-D-galactopyranose(2-) <-> H(+) + 4-deoxy-beta-D-gluc-4-enuronosyl-(1->3)-N-acetyl-D-galactosamine + sulfate in the intracellular. 4-Deoxy-beta-D-gluc-4-enuronosyl-(1,3)-N-acetyl-D-galactosamine-4-sulfate 4-sulfohydrolase (EC 3.1.6.9), no gene assigned. KEGG R03517.
- H2O + 2-acetamido-2-deoxy-3-O-(4-deoxy-alpha-L-threo-hex-4-enopyranosyluronate)-6-O-sulfonato-D-galactopyranose(2-) <-> H(+) + 4-deoxy-beta-D-gluc-4-enuronosyl-(1->3)-N-acetyl-D-galactosamine + sulfate in the intracellular. 4-Deoxy-beta-D-gluc-4-enuronosyl-(1,3)-N-acetyl-D-galactosamine-6-sulfate 6-sulfohydrolase (EC 3.1.6.10), no gene assigned. KEGG R03518.
- protoporphyrinogen(2-) + 3 a menaquinone <-> 3 a menaquinol + Protoporphyrin in the intracellular. MNXR63934_i (EC 1.3.5.3), no gene assigned.
- succinate(2-) + a menaquinone <-> a menaquinol + fumarate(2-) in the intracellular. MNXR52112_i (EC 1.3.5.4), encoded by MetaCyc_GJ17_1817_MONOMER.
- L-canavanine + fumarate(2-) <-> canavaninosuccinate in the intracellular. MNXR22505_i (EC 4.3.2.1), encoded by MetaCyc_GJ17_1852_MONOMER.
- an insertion sequence element IS30 <-> an insertion sequence IS30 with integrated transposon in the intracellular. MNXR24206_i (EC 2.7.7.-), encoded by MetaCyc_GJ17_56_MONOMER or MetaCyc_GJ17_140_MONOMER or MetaCyc_GJ17_147_MONOMER or MetaCyc_GJ17_377_MONOMER or MetaCyc_GJ17_395_MONOMER or MetaCyc_GJ17_474_MONOMER or MetaCyc_GJ17_612_MONOMER or MetaCyc_GJ17_633_MONOMER or MetaCyc_GJ17_731_MONOMER or MetaCyc_GJ17_852_MONOMER or MetaCyc_GJ17_878_MONOMER or MetaCyc_GJ17_970_MONOMER or MetaCyc_GJ17_977_MONOMER or MetaCyc_GJ17_980_MONOMER or MetaCyc_GJ17_1104_MONOMER or MetaCyc_GJ17_1136_MONOMER or MetaCyc_GJ17_1139_MONOMER or MetaCyc_GJ17_1340_MONOMER or MetaCyc_GJ17_1481_MONOMER or MetaCyc_GJ17_1609_MONOMER or MetaCyc_GJ17_1652_MONOMER or MetaCyc_GJ17_1807_MONOMER or MetaCyc_GJ17_1861_MONOMER or MetaCyc_GJ17_2230_MONOMER or MetaCyc_GJ17_2345_MONOMER or MetaCyc_GJ17_2448_MONOMER or MetaCyc_GJ17_2664_MONOMER or MetaCyc_GJ17_2765_MONOMER.
- beta-lactam + H2O <-> a substituted β-amino acid in the intracellular. beta-Lactamhydrolase (EC 3.5.2.6), encoded by MetaCyc_GJ17_2630_MONOMER. KEGG R03743.
- peptidylproline (ω = 180) <-> peptidylproline (ω = 0) in the intracellular. MNXR49336_i (EC 5.2.1.8), encoded by MetaCyc_GJ17_1113_MONOMER or MetaCyc_GJ17_1235_MONOMER.
- AMP + RNase II substrate with no poly-A tail <-> RNase II poly-A substrate mRNA in the intracellular. MNXR24324_i (EC 3.1.13.1), encoded by MetaCyc_GJ17_1354_MONOMER.
- H2O + a dietary all-trans-retinyl ester <-> oleate + all-trans-retinol in the intracellular. MNXR62631_i (EC 3.1.1.3), encoded by MetaCyc_GJ17_1305_MONOMER.
- H2O + 7H-purine <-> 2 H(+) + 8-hydroxypurine in the intracellular. MNXR23438_i, no gene assigned.
- H2O + 8-hydroxypurine <-> 6,8-dihydroxypurine in the intracellular. MNXR23439_i, no gene assigned.
- H2O + hypoxanthine <-> 6,8-dihydroxypurine in the intracellular. MNXR23436_i, no gene assigned.
- H2O + 6,8-dihydroxypurine <-> 4 H(+) + urate in the intracellular. MNXR63612_i, no gene assigned.
- H2O + Asn-tRNA(Asn) <-> 2 H(+) + L-asparagine zwitterion + tRNA(Asn) in the intracellular. MNXR62606_i (EC 3.1.1.29), encoded by MetaCyc_GJ17_1233_MONOMER.
- H2O + N-substituted aminoacyl-tRNA <-> an N-substituted amino acid + polynucleotide in the intracellular. MNXR61873_i (EC 3.1.1.29), encoded by MetaCyc_GJ17_1233_MONOMER.
- H(+) + pyrimidine nucleoside + phosphate <-> alpha-D-ribose 1-phosphate(2-) + pyrimidine nucleobase in the intracellular. MNXR62083_i (EC 2.4.2.2), encoded by MetaCyc_GJ17_2374_MONOMER.
- cleaved repressor LexA <-> repressor LexA in the intracellular. MNXR19906_i (EC 3.4.21.88), encoded by MetaCyc_GJ17_2083_MONOMER.
- sn-glycerol 1-phosphate(2-) + a diacylglycerol prolipoprotein <-> a prolipoprotein + sn-glycerol 3-phosphate(2-) in the intracellular. MNXR63856_i, encoded by MetaCyc_GJ17_942_MONOMER.
- a DNA containing a apyrimidinic site <-> a damaged DNA pyrimidine in the intracellular. MNXR24138_i (EC 4.2.99.18), encoded by MetaCyc_GJ17_2056_MONOMER.
- a 3'-terminal unsaturated sugar + a 5'-phosphopolynucleotide <-> a DNA containing abasic site in the intracellular. MNXR20028_i (EC 4.2.99.18), encoded by MetaCyc_GJ17_2056_MONOMER.
- single-stranded DNA <-> a short RNA Segment in the intracellular. MNXR63873_i (EC 2.7.7.-), encoded by MetaCyc_GJ17_904_MONOMER.
- dipeptide <-> a small peptide in the intracellular. MNXR49443_i, encoded by MetaCyc_GJ17_2205_MONOMER.
- double-stranded DNA <-> a 5'-phosphooligonucleotide in the intracellular. MNXR63859_i (EC 3.1.11.5), encoded by MetaCyc_GJ17_202_MONOMER.
- H(+) + N-carbamoylglycine <-> hydantoin + H2O in the intracellular. MNXR10991_i (EC 3.5.2.2), encoded by MetaCyc_GJ17_2130_MONOMER.
- (6S)-5,6,7,8-tetrahydrofolate + N-formylmethionyl-tRNA(fMet) <-> 10-formyltetrahydrofolate(2-) + L-methionyl-tRNA(fMet) in the intracellular. MNXR62026_i (EC 2.1.2.9), encoded by MetaCyc_GJ17_2122_MONOMER.
- H(+) + guanosine 3',5'-bis(diphosphate) + AMP <-> ATP + GDP(2-) in the intracellular. MNXR55552_i (EC 2.7.6.5), encoded by MetaCyc_GJ17_1028_MONOMER.
- H2O + dGDP + an oxidized NrdH glutaredoxin-like protein <-> GDP(2-) + a reduced NrdH glutaredoxin-like protein in the intracellular. MNXR63988_i (EC 1.17.4.-), no gene assigned.
- CDP + an oxidized NrdH glutaredoxin-like protein <-> H2O + dCDP + a reduced NrdH glutaredoxin-like protein in the intracellular. MNXR62119_i (EC 1.17.4.-), no gene assigned.
- UDP + a reduced NrdH glutaredoxin-like protein <-> H2O + dUDP + an oxidized NrdH glutaredoxin-like protein in the intracellular. MNXR63986_i (EC 1.17.4.-), no gene assigned.
- H2O + dADP + an oxidized NrdH glutaredoxin-like protein <-> ADP + a reduced NrdH glutaredoxin-like protein in the intracellular. MNXR63987_i (EC 1.17.4.-), no gene assigned.
- D-galacturonate <-> D-tagaturonate in the intracellular. MNXR2850_i (EC 5.3.1.12), encoded by MetaCyc_GJ17_1990_MONOMER.
- (S)-4,5-dihydroxypentane-2,3-dione <-> (2S,4S)-2-methyl-2,4-dihydroxydihydrofuran-3-one in the intracellular. MNXR20792_i, no gene assigned.
- H2O + (2S,4S)-2-methyl-2,4-dihydroxydihydrofuran-3-one <-> (2S,4S)-2-methyl-2,3,3,4-tetrahydroxytetrahydrofuran in the intracellular. MNXR20794_i, no gene assigned.
- (S)-4,5-dihydroxypentane-2,3-dione <-> (2R,4S)-2-methyl-2,4-dihydroxydihydrofuran-3-one in the intracellular. MNXR62124_i, no gene assigned.
- H2O + (2R,4S)-2-methyl-2,4-dihydroxydihydrofuran-3-one <-> (2R,4S)-2-methyltetrahydrofuran-2,3,3,4-tetrol in the intracellular. MNXR62125_i, no gene assigned.
- H(+) + L-xylulose 5-phosphate(2-) + ADP <-> L(or D)-ribulose + ATP in the intracellular. MNXR62122_i (EC 2.7.1.16), encoded by MetaCyc_GJ17_738_MONOMER.
- H(+) + ADP + L-ribulose 5-phosphate(2-) <-> ATP + L-ribulose in the intracellular. MNXR5448_i (EC 2.7.1.16), no gene assigned.
- H(+) + D-ribulose 5-phosphate(2-) + ADP <-> ATP + D-ribulose in the intracellular. MNXR4586_i (EC 2.7.1.16, 2.7.1.47), no gene assigned.
- 2,3-diketogulonate <-> 2-carboxy-L-xylonolactone in the intracellular. MNXR22398_i, no gene assigned.
- H2O + 2-carboxy-L-xylonolactone <-> H(+) + 2-carboxy-L-threo-pentonate in the intracellular. MNXR22399_i, no gene assigned.
- cyclic- 3,4-O-oxalyl-L-threonate <-> cyclic-2,3-O-oxalyl-L-threonate in the intracellular. MNXR22400_i, no gene assigned.
- glycine + L-tyrosine zwitterion + L-aspartate(1-) + L-lysinium(1+) + L-threonine zwitterion + L-isoleucine zwitterion + L-leucine zwitterion + L-valine zwitterion + L-argininium(1+) + L-asparagine zwitterion + glutamate(1-) + L-glutamine zwitterion + L-proline + L-histidine zwitterion + L-alanine zwitterion + L-serine + L-cysteine zwitterion + L-methionine zwitterion + L-phenylalanine + L-tryptophan zwitterion + AMP + GMP(3-) + CMP + UMP(2-) + dAMP + dGMP(2-) + dCMP(2-) + dTMP + glycogen + ATP -> ADP + phosphate + biomass in the biomass. BIOMASS_REACTION, no gene assigned.
- ATP + protein polypeptide chain <-> a phosphoprotein + ADP in the intracellular. ATP:protein phosphotransferase (EC 2.7.1.13, 2.7.11.1, 2.7.11.10, 2.7.11.11, 2.7.11.12, 2.7.11.13, 2.7.11.17, 2.7.11.21, 2.7.11.22, 2.7.11.24, 2.7.11.25, 2.7.11.30, 2.7.11.8, 2.7.11.9, 2.7.12.1, 2.7.12.2), encoded by MetaCyc_GJ17_1214_MONOMER or MetaCyc_GJ17_2117_MONOMER or MetaCyc_GJ17_1697_MONOMER or MetaCyc_GJ17_2643_MONOMER. KEGG R00162.
- H2O + a phosphoprotein <-> protein polypeptide chain + phosphate in the intracellular. Phosphoprotein phosphohydrolase (EC 3.1.3.16), encoded by MetaCyc_GJ17_118_MONOMER. KEGG R00164.
- 2-acetamido-2-deoxy-3-O-(4-deoxy-alpha-L-threo-hex-4-enopyranosyluronate)-4-O-sulfonato-D-galactopyranose(2-) <-> dermatan sulfate in the intracellular. MNXR36972_i (EC 4.2.2.19, 4.2.2.20), no gene assigned.
- 2-acetamido-2-deoxy-3-O-(4-deoxy-alpha-L-threo-hex-4-enopyranosyluronate)-4-O-sulfonato-D-galactopyranose(2-) + dermatan sulfate <-> dermatan sulfate in the intracellular. MNXR37431_i (EC 4.2.2.21), no gene assigned.
- chondroitin 6'-sulfate <-> 2-acetamido-2-deoxy-3-O-(4-deoxy-alpha-L-threo-hex-4-enopyranosyluronate)-6-O-sulfonato-D-galactopyranose(2-) in the intracellular. MNXR62405_i (EC 4.2.2.20, 4.2.2.5), no gene assigned.
- chondroitin 6'-sulfate <-> 2-acetamido-2-deoxy-3-O-(4-deoxy-alpha-L-threo-hex-4-enopyranosyluronate)-6-O-sulfonato-D-galactopyranose(2-) + chondroitin 6'-sulfate in the intracellular. MNXR62413_i (EC 4.2.2.21), no gene assigned.
- chondroitin 4'-sulfate <-> 2-acetamido-2-deoxy-3-O-(4-deoxy-alpha-L-threo-hex-4-enopyranosyluronate)-4-O-sulfonato-D-galactopyranose(2-) + chondroitin 4'-sulfate in the intracellular. MNXR36974_i (EC 4.2.2.21), no gene assigned.
- chondroitin 4'-sulfate <-> 2-acetamido-2-deoxy-3-O-(4-deoxy-alpha-L-threo-hex-4-enopyranosyluronate)-4-O-sulfonato-D-galactopyranose(2-) in the intracellular. MNXR36973_i (EC 4.2.2.20, 4.2.2.5), no gene assigned.
- a pectate + D-galacturonate <-> a pectate + H2O in the intracellular. MNXR14921_i (EC 3.2.1.67), encoded by MetaCyc_GJ17_368_MONOMER.